A KEGG organism pathway
Organism: Burkholderia thailandensis 2002721723 (Prokaryotes > Bacteria > Betaproteobacteria > Burkholderia)
The steps and any description are KEGG's general ones. This genome's genes are matched to them by orthology.

Reaction sequence 1:
(1) L-Aspartate => Iminoaspartate. L-Aspartate + Oxygen <=> Iminoaspartate + Hydrogen peroxide (R00481, EC 1.4.3.16). Catalysed by L-aspartate oxidase: nadB (BTQ_798). Alternatively: L-Aspartate + NAD+ <=> Iminoaspartate + NADH + H+ (R07410, EC 1.4.1.21). Catalysed by aspartate dehydrogenase: BTQ_4781. Alternatively: L-Aspartate + NADP+ <=> Iminoaspartate + NADPH + H+ (R07407, EC 1.4.1.21). Catalysed by aspartate dehydrogenase: BTQ_4781.
(2) Iminoaspartate => Quinolinate. Quinolinate + 2 H2O + Orthophosphate <=> Iminoaspartate + Glycerone phosphate (R04292, EC 2.5.1.72). Catalysed by quinolinate synthase: nadA (BTQ_796).
(3) Quinolinate => Nicotinate D-ribonucleotide. Nicotinate D-ribonucleotide + Diphosphate + CO2 <=> Quinolinate + 5-Phospho-alpha-D-ribose 1-diphosphate (R03348, EC 2.4.2.19). Catalysed by nicotinate-nucleotide pyrophosphorylase (carboxylating): nadC (BTQ_797).
(4) Nicotinate D-ribonucleotide <=> Deamino-NAD+. ATP + Nicotinate D-ribonucleotide <=> Diphosphate + Deamino-NAD+ (R03005, EC 2.7.7.18). Catalysed by nicotinate-nucleotide adenylyltransferase: BTQ_1034.
(5) Deamino-NAD+ => NAD+. ATP + Deamino-NAD+ + Ammonia <=> AMP + Diphosphate + NAD+ (R00189, EC 6.3.1.5). Catalysed by NAD+ synthase: nadE (BTQ_4175). Alternatively: ATP + Deamino-NAD+ + L-Glutamine + H2O <=> AMP + Diphosphate + NAD+ + L-Glutamate (R00257, EC 6.3.5.1). Catalysed by NAD+ synthase (glutamine-hydrolysing): nadE (BTQ_899), nadE (BTQ_4206).

Further reactions:
Succinate semialdehyde => Succinate. Succinate semialdehyde + NAD+ + H2O <=> Succinate + NADH + H+ (R00713, EC 1.2.1.16). Catalysed by succinate-semialdehyde dehydrogenase / glutarate-semialdehyde dehydrogenase: gabD (BTQ_5401).
Succinate semialdehyde => Succinate. Succinate semialdehyde + NADP+ + H2O <=> Succinate + NADPH + H+ (R00714, EC 1.2.1.16, 1.2.1.79). Catalysed by succinate-semialdehyde dehydrogenase / glutarate-semialdehyde dehydrogenase: gabD.
Nicotinate D-ribonucleotide <=> Nicotinate. Nicotinate D-ribonucleotide + Diphosphate + ADP + Orthophosphate <=> Nicotinate + 5-Phospho-alpha-D-ribose 1-diphosphate + ATP + H2O + H+ (R01724, EC 6.3.4.21). Catalysed by nicotinate phosphoribosyltransferase: BTQ_645, pncB (BTQ_2224).
Nicotinate D-ribonucleotide => Nicotinate D-ribonucleoside. Nicotinate D-ribonucleotide + H2O <=> Nicotinate D-ribonucleoside + Orthophosphate (R03346, EC 3.1.3.5). Catalysed by 5'/3'-nucleotidase: surE (BTQ_1696).
Nicotinamide => Nicotinate. Nicotinamide + H2O <=> Nicotinate + Ammonia (R01268, EC 3.5.1.19). Catalysed by nicotinamidase/pyrazinamidase: BTQ_1772.
Nicotinamide D-ribonucleotide <=> NAD+. ATP + Nicotinamide D-ribonucleotide <=> Diphosphate + NAD+ (R00137, EC 2.7.7.18). Catalysed by nicotinate-nucleotide adenylyltransferase: BTQ_1034.
NAD+ => NADP+. ATP + NAD+ <=> ADP + NADP+ (R00104, EC 2.7.1.23). Catalysed by NAD+ kinase: BTQ_2632.
NAD+ <=> NADP+. NADPH + NAD+ + H+ <=> NADP+ + NADH + H+ (R13176, EC 7.1.1.1). Catalysed by proton-translocating NAD(P)+ transhydrogenase subunit alpha: BTQ_2672, BTQ_2673; proton-translocating NAD(P)+ transhydrogenase subunit beta: BTQ_2671.
Nicotinamide D-ribonucleotide => Nicotinate D-ribonucleotide. Nicotinamide D-ribonucleotide + H2O <=> Nicotinate D-ribonucleotide + Ammonia (R02322, EC 3.5.1.42). Catalysed by nicotinamide-nucleotide amidase: ygaD (BTQ_2745).
Nicotinamide D-ribonucleotide => Nicotinamide-beta-riboside. Nicotinamide D-ribonucleotide + H2O <=> Nicotinamide-beta-riboside + Orthophosphate (R02323, EC 3.1.3.5). Catalysed by 5'/3'-nucleotidase: surE.

Name of this pathway: Nicotinate and nicotinamide metabolism - Burkholderia thailandensis 2002721723
KEGG pathway btq00760
Class: Metabolism > Metabolism of cofactors and vitamins

Modules complete in this genome:
NAD biosynthesis, aspartate => quinolinate => NAD (M00115)
